Pathway: Ribosome - Salmonella enterica subsp. enterica serovar Paratyphi A AKU12601
KEGG pathway sek03010
Organism: Salmonella enterica subsp. enterica serovar Paratyphi A AKU12601 (Prokaryotes > Bacteria > Enterobacteria > Salmonella)
Genes are placed on KEGG's reference pathway by orthology. The organism may not use every step.
Class: Genetic Information Processing > Translation

Genes:
- rrsH (16S_rRNA-1): 16S ribosomal RNA [K01977]
- rrsG (16S_rRNA-2): 16S ribosomal RNA [K01977]
- rrsD (16S_rRNA-3): 16S ribosomal RNA [K01977]
- rrsC (16S_rRNA-4): 16S ribosomal RNA [K01977]
- rrsA (16S_rRNA-5): 16S ribosomal RNA [K01977]
- rrsB (16S_rRNA-6): 16S ribosomal RNA [K01977]
- rrsE (16S_rRNA-7): 16S ribosomal RNA [K01977]
- rrlH (23S_rRNA-1): 23S ribosomal RNA [K01980]
- rrlG (23S_rRNA-2): 23S ribosomal RNA [K01980]
- rrlD (23S_rRNA-3): 23S ribosomal RNA [K01980]
- rrlC (23S_rRNA-4): 23S ribosomal RNA [K01980]
- rrlA (23S_rRNA-5): 23S ribosomal RNA [K01980]
- rrlF (23S_rRNA-6): 23S ribosomal RNA [K01980]
- rrlE (23S_rRNA-7): 23S ribosomal RNA [K01980]
- rrfH (5S_rRNA-1): 5S ribosomal RNA [K01985]
- rrfG (5S_rRNA-2): 5S ribosomal RNA [K01985]
- rrfF (5S_rRNA-3): 5S ribosomal RNA [K01985]
- rrfD (5S_rRNA-4): 5S ribosomal RNA [K01985]
- rrfC (5S_rRNA-5): 5S ribosomal RNA [K01985]
- rrfA (5S_rRNA-6): 5S ribosomal RNA [K01985]
- rrfB (5S_rRNA-7): 5S ribosomal RNA [K01985]
- rrfE (5S_rRNA-8): 5S ribosomal RNA [K01985]
- SSPA1689: 30S ribosomal protein S1 [K02945]
- SSPA0215: 30S ribosomal protein S2 [K02967]
- SSPA3079: 30S ribosomal subunit protein S3 [K02982]
- SSPA3061: 30S ribosomal subunit protein S4 [K02986]
- SSPA3068: 30S ribosomal subunit protein S5 [K02988]
- SSPA3908: 30s ribosomal protein S6 [K02990]
- SSPA3092: 30S ribosomal subunit protein S7 [K02992]
- SSPA3071: 30S ribosomal subunit protein S8 [K02994]
- SSPA2998: 30S ribosomal subunit protein S9 [K02996]
- SSPA3086: 30S ribosomal subunit protein S10 [K02946]
- SSPA3062: 30S ribosomal subunit protein S11 [K02948]
- SSPA3093: 30S ribosomal subunit protein S12 [K02950]
- SSPA3063: 30S ribosomal subunit protein S13 [K02952]
- SSPA3072: 30S ribosomal subunit protein S14 [K02954]
- SSPA2941: 30S ribosomal subunit protein S15 [K02956]
- SSPA2360: 30S ribosomal subunit protein S16 [K02959]
- SSPA3076: 30S ribosomal subunit protein S17 [K02961]
- SSPA3910: 30s ribosomal subunit protein S18 [K02963]
- SSPA3081: 30S ribosomal subunit protein S19 [K02965]
- SSPA0040: 30S ribosomal protein S20 [K02968]
- SSPA2874: 30S ribosomal subunit protein S21 [K02970]
- SSPA3703: 50S ribosomal subunit protein L1 [K02863]
- SSPA3082: 50S ribosomal subunit protein L2 [K02886]
- SSPA3085: 50S ribosomal subunit protein L3 [K02906]
- SSPA3084: 50S ribosomal subunit protein L4 [K02926]
- SSPA3073: 50S ribosomal subunit protein L5 [K02931]
- SSPA3070: 50S ribosomal subunit protein L6 [K02933]
- SSPA3911: 50s ribosomal subunit protein L9 [K02939]
- SSPA3704: 50S ribosomal subunit protein L10 [K02864]
- SSPA3702: 50S ribosomal subunit protein L11 [K02867]
- SSPA3705: 50S ribosomal subunit protein L7/L12 [K02935]
- SSPA2999: 50S ribosomal subunit protein L13 [K02871]
- SSPA3075: 50S ribosomal subunit protein L14 [K02874]
- SSPA3066: 50S ribosomal subunit protein L15 [K02876]
- SSPA3078: 50S ribosomal subunit protein L16 [K02878]
- SSPA3059: 50S ribosomal subunit protein L17 [K02879]
- SSPA3069: 50S ribosomal subunit protein L18 [K02881]
- SSPA2357: 50S ribosomal subunit protein L19 [K02884]
- SSPA1399: 50S ribosomal subunit protein L20 [K02887]
- SSPA2959: 50S ribosomal subunit protein L21 [K02888]
- rplV (SSPA3080): 50S ribosomal subunit protein L22 [K02890]
- SSPA3083: 50S ribosomal subunit protein L23 [K02892]
- SSPA3074: 50S ribosomal subunit protein L24 [K02895]
- SSPA0587: 50s ribosomal protein L25 [K02897]
- SSPA2958: 50S ribosomal subunit protein L27 [K02899]
- SSPA3343: 50S ribosomal subunit protein L28 [K02902]
- SSPA3077: 50S ribosomal subunit protein L29 [K02904]
- SSPA3067: 50S ribosomal subunit protein L30 [K02907]
- SSPA2096: putative 50S ribosomal protein L31 [K02909]
- SSPA3666: 50S ribosomal protein L31 [K02909]
- SSPA1544: 50S ribosomal protein L32 [K02911]
- SSPA3342: 50S ribosomal subunit protein L33 [K02913]
- SSPA3438: 50s ribosomal protein l34 [K02914]
- SSPA2095: putative 50S ribosomal protein L36 [K02919]
- SSPA3064: 50S ribosomal subunit protein L36 [K02919]
